A KEGG organism pathway
Organism: Xanthomonas sp. ISO98C4 (Prokaryotes > Bacteria > other Gammaproteobacteria > Xanthomonas)
Genes are placed on KEGG's reference pathway by orthology. The organism may not use every step.
Only part of this genome's gene assignments is listed here.

[Reactions]
- L-Tryptophan => L-Formylkynurenine. L-Tryptophan + Oxygen <=> L-Formylkynurenine (R00678, EC 1.13.11.11). Catalysed by tryptophan 2,3-dioxygenase: AC801_02170.
- 3-Hydroxy-L-kynurenine => 3-Hydroxyanthranilate. 3-Hydroxy-L-kynurenine + H2O <=> 3-Hydroxyanthranilate + L-Alanine (R02668, EC 3.7.1.3). Catalysed by kynureninase: AC801_08110.
- 3-Hydroxyanthranilate => Cinnavalininate. 2 3-Hydroxyanthranilate + 4 Oxygen <=> Cinnavalininate + 2 Superoxide + 2 Hydrogen peroxide + 2 H+ (R02670, EC 1.11.1.6). Catalysed by catalase: AC801_19775.
- Indole-3-acetaldehyde => Indole-3-acetate. Indole-3-acetaldehyde + NAD+ + H2O <=> Indole-3-acetate + NADH + H+ (R02678, EC 1.2.1.3). Catalysed by aldehyde dehydrogenase (NAD+): AC801_21135.
- L-Formylkynurenine => Formylanthranilate. L-Formylkynurenine + H2O <=> Formylanthranilate + L-Alanine (R03936, EC 3.7.1.3). Catalysed by kynureninase: AC801_08110.
- L-Kynurenine => Anthranilate. L-Kynurenine + H2O <=> Anthranilate + L-Alanine (R00987, EC 3.7.1.3). Catalysed by kynureninase: AC801_08110.
- 2-Oxoadipate => Glutaryl-CoA. 2-Oxoadipate + CoA + NAD+ <=> Glutaryl-CoA + CO2 + NADH + H+ (R01933, EC 1.2.1.-). Catalysed by 2-oxoglutarate dehydrogenase E2 component (dihydrolipoamide succinyltransferase): AC801_07775.
- Crotonoyl-CoA => (S)-3-Hydroxybutanoyl-CoA. (S)-3-Hydroxybutanoyl-CoA <=> Crotonoyl-CoA + H2O (R03026, EC 4.2.1.17). Catalysed by 3-hydroxyacyl-CoA dehydrogenase / enoyl-CoA hydratase / 3-hydroxybutyryl-CoA epimerase: AC801_06730.
- (S)-3-Hydroxybutanoyl-CoA => Acetoacetyl-CoA. (S)-3-Hydroxybutanoyl-CoA + NAD+ <=> Acetoacetyl-CoA + NADH + H+ (R01975, EC 1.1.1.35). Catalysed by 3-hydroxyacyl-CoA dehydrogenase / enoyl-CoA hydratase / 3-hydroxybutyryl-CoA epimerase: AC801_06730.
- Acetoacetyl-CoA => Acetyl-CoA. 2 Acetyl-CoA <=> CoA + Acetoacetyl-CoA (R00238, EC 2.3.1.9). Catalysed by acetyl-CoA C-acetyltransferase: AC801_06880.
- 5-Hydroxyindoleacetaldehyde => 5-Hydroxyindoleacetate. 5-Hydroxyindoleacetaldehyde + NAD+ + H2O <=> 5-Hydroxyindoleacetate + H+ + NADH (R04903, EC 1.2.1.3). Catalysed by aldehyde dehydrogenase (NAD+): AC801_21135.

This pathway is Tryptophan metabolism - Xanthomonas sp. ISO98C4.
KEGG pathway xan00380
Class: Metabolism > Amino acid metabolism
